# Tryptophan metabolism - Yersinia pseudotuberculosis PB1/+ (serotype 1B)
KEGG pathway ypb00380
Organism: Yersinia pseudotuberculosis PB1/+ (serotype 1B) (Prokaryotes > Bacteria > Enterobacteria > Yersinia)
Derived from the reference map by orthology, which does not show that the pathway is active here.
Class: Metabolism > Amino acid metabolism

Reactions
5-Hydroxy-L-tryptophan => Serotonin. 5-Hydroxy-L-tryptophan <=> Serotonin + CO2 (R02701, EC 4.1.1.28). Catalysed by aromatic-L-amino-acid/L-tryptophan decarboxylase: YPTS_1322.
L-Tryptophan => Tryptamine. L-Tryptophan <=> Tryptamine + CO2 (R00685, EC 4.1.1.105, 4.1.1.28). Catalysed by aromatic-L-amino-acid/L-tryptophan decarboxylase: YPTS_1322.
3-Hydroxyanthranilate => Cinnavalininate. 2 3-Hydroxyanthranilate + 4 Oxygen <=> Cinnavalininate + 2 Superoxide + 2 Hydrogen peroxide + 2 H+ (R02670, EC 1.11.1.21, 1.11.1.6). Catalysed by catalase: YPTS_1334; catalase-peroxidase: YPTS_0846.
2-Oxoadipate => Glutaryl-CoA. 2-Oxoadipate + CoA + NAD+ <=> Glutaryl-CoA + CO2 + NADH + H+ (R01933, EC 1.2.1.-). Catalysed by dihydrolipoyl dehydrogenase: YPTS_0124, YPTS_0745; 2-oxoglutarate dehydrogenase E2 component (dihydrolipoamide succinyltransferase): YPTS_1225.
Crotonoyl-CoA => (S)-3-Hydroxybutanoyl-CoA. (S)-3-Hydroxybutanoyl-CoA <=> Crotonoyl-CoA + H2O (R03026, EC 4.2.1.17). Catalysed by 3-hydroxyacyl-CoA dehydrogenase / enoyl-CoA hydratase / 3-hydroxybutyryl-CoA epimerase: YPTS_2733; 3-hydroxyacyl-CoA dehydrogenase / enoyl-CoA hydratase / 3-hydroxybutyryl-CoA epimerase / enoyl-CoA isomerase: YPTS_0283.
(S)-3-Hydroxybutanoyl-CoA => Acetoacetyl-CoA. (S)-3-Hydroxybutanoyl-CoA + NAD+ <=> Acetoacetyl-CoA + NADH + H+ (R01975, EC 1.1.1.35). Catalysed by 3-hydroxyacyl-CoA dehydrogenase / enoyl-CoA hydratase / 3-hydroxybutyryl-CoA epimerase: YPTS_2733; 3-hydroxyacyl-CoA dehydrogenase / enoyl-CoA hydratase / 3-hydroxybutyryl-CoA epimerase / enoyl-CoA isomerase: YPTS_0283.
5-Hydroxykynurenine => 5-Hydroxykynurenamine. 5-Hydroxykynurenamine + CO2 <=> 5-Hydroxykynurenine (R04909, EC 4.1.1.28). Catalysed by aromatic-L-amino-acid/L-tryptophan decarboxylase: YPTS_1322.
